Generic genome-scale metabolic model of Homo sapiens (QuantitativeBiology/ai-hackathon-humangem): Tricarboxylic acid cycle and glyoxylate/dicarboxylate metabolism
Organism: Homo sapiens
34 reactions and 44 genes.

reaction | equation | compartment | EC | gene rule | PMID
Hydroxypyruvate Reductase (NADH) | H+ + hydroxypyruvate + NADH -> NAD+ + (S)-Glycerate | cytosol | 1.1.1.27 | LDHA or LDHB | 5635456, 16198644, 196642
(S)-malate:NAD+ oxidoreductase | H+ + NADH + OAA <-> malate + NAD+ | mitochondria | 1.1.1.37 | MDH2 | 6625603, 7305925
(S)-malate hydro-lyase (fumarate-forming) | fumarate + H2O <-> malate | mitochondria | 4.2.1.2 | FH | 7287666
acetyl-CoA:oxaloacetate C-acetyltransferase (thioester-hydrolysing) | acetyl-CoA + H2O + OAA -> citrate + CoA + H+ | mitochondria | 2.3.3.1, 2.3.3.3 | CS | 12549038
citrate hydro-lyase (cis-aconitate-forming) | cis-aconitate + H2O <-> citrate | mitochondria | 4.2.1.3 | ACO2 | 15263083, 16511074
ATP citrate lyase (citrate) | ATP + citrate + CoA -> acetyl-CoA + ADP + OAA + Pi | cytosol | 2.3.3.8 | ACLY | 1371749, 7417478
(S)-malate:NAD+ oxidoreductase | H+ + NADH + OAA <-> malate + NAD+ | cytosol | 1.1.1.37 | MDH1 or MDH1B | 6625603, 7305925
(S)-malate hydro-lyase (fumarate-forming) | fumarate + H2O <-> malate | cytosol | 4.2.1.2 | FH | 7287666
citrate hydroxymutase | citrate <-> isocitrate | cytosol | 4.2.1.3 | ACO1 | 15263083, 16511074
Isocitrate:NADP+ oxidoreductase (decarboxylating) | isocitrate + NADP+ <-> AKG + CO2 + NADPH | cytosol | 1.1.1.42 | IDH1 | 10521434, 15173171
D-glycerate:NADP+ 2-oxidoreductase | H+ + hydroxypyruvate + NADPH -> glycerate + NADP+ | cytosol | 1.1.1.79, 1.1.1.81 | GRHPR | 2689175, 4835376, 8120891, 9463747
ATP:(R)-glycerate 2-phosphotransferase | ATP + glycerate -> 2-phospho-D-glycerate + ADP + H+ | cytosol | - | - | -
isocitrate hydro-lyase (cis-aconitate-forming) | cis-aconitate + H2O <-> isocitrate | mitochondria | 4.2.1.3 | ACO2 | 15263083, 16511074
isocitrate:NAD+ oxidoreductase (decarboxylating) | isocitrate + NAD+ -> AKG + CO2 + NADH | mitochondria | 1.1.1.41 | IDH3G and IDH3B and IDH3A | -
Isocitrate:NADP+ oxidoreductase (decarboxylating) | isocitrate + NADP+ <-> AKG + CO2 + NADPH | mitochondria | 1.1.1.42 | IDH2 | -
oxoglutarate dehydrogenase (succinyl-transferring) (AKG) | AKG + H+ + thiamin-PP -> 3-carboxy-1-hydroxypropyl-ThPP + CO2 | mitochondria | 1.2.4.2 | OGDH or DHTKD1 | 10676873, 3207422, 32160276
oxoglutarate dehydrogenase (succinyl-transferring) | 3-carboxy-1-hydroxypropyl-ThPP + lipoamide -> S-succinyldihydrolipoamide + thiamin-PP | mitochondria | 1.2.4.2 | OGDH or DHTKD1 | 10676873, 32160276
succinyl-CoA:enzyme N6-(dihydrolipoyl)lysine S-succinyltransferase | CoA + S-succinyldihydrolipoamide <-> dihydrolipoamide + succinyl-CoA | mitochondria | 2.3.1.61 | DLST | 8076640, 9620315, 32160276
succinyl-CoA:acetoacetate CoA-transferase | acetoacetate + succinyl-CoA -> acetoacetyl-CoA + succinate | mitochondria | 2.8.3.5 | OXCT1 or OXCT2 | 8751852
Succinate:CoA ligase (GDP-forming) | CoA + GTP + succinate <-> GDP + Pi + succinyl-CoA | mitochondria | 6.2.1.4 | (SUCLG1 and SUCLG2) or (SUCLA2 and SUCLG1) | 2943604, 3422742, 3956747, 9765291
Succinate:CoA ligase (ADP-forming) | ADP + Pi + succinyl-CoA <-> ATP + CoA + succinate | mitochondria | 6.2.1.5 | (SUCLG1 and SUCLG2) or (SUCLA2 and SUCLG1) | 2943604, 3956747, 9765291
succinate:quinone oxidoreductase | fumarate + ubiquinol <-> succinate + ubiquinone | mitochondria | 1.3.5.1 | SDHA and SDHB and SDHC and SDHD | 2843227
glycolate:oxygen 2-oxidoreductase | FAD + glycolate -> FADH2 + glyoxalate | peroxisome | 1.1.3.15 | HAO1 | -
Glyoxylate:oxygen oxidoreductase | FAD + glyoxalate + H2O -> FADH2 + H+ + oxalate | peroxisome | 1.1.3.15 | HAO1 | -
ketohexokinase (D-xylulose) | ATP + D-xylulose -> ADP + D-xylulose-1-phosphate + H+ | cytosol | 2.7.1.3 | KHK | -
D-xylulose 1-phosphate glycolaldehyde-lyase (glycerone-phosphate-forming) | D-xylulose-1-phosphate <-> DHAP + glycolaldehyde | cytosol | 4.1.2.13 | ALDOC or ALDOB or ALDOA | -
glycolaldehyde:NAD+ oxidoreductase | glycolaldehyde + H2O + NAD+ -> glycolate + 2 H+ + NADH | cytosol | 1.2.1.4, 1.2.1.5 | ALDH3B1 or ALDH3A2 or ALDH3A1 or ALDH3B2 or ALDH9A1 or ALDH7A1 | -
hydroxypyruvate carboxy-lyase (glycolaldehyde-forming) | H+ + hydroxypyruvate -> CO2 + glycolaldehyde | cytosol | - | - | -
hydroxypyruvate carboxy-lyase (glycolaldehyde-forming) | H+ + hydroxypyruvate -> CO2 + glycolaldehyde | mitochondria | - | - | -
glycolaldehyde:NAD+ oxidoreductase | glycolaldehyde + H2O + NAD+ -> glycolate + 2 H+ + NADH | mitochondria | 1.2.1.3 | ALDH2 or ALDH1B1 or ALDH9A1 or ALDH7A1 | -
glycolate:NADP+ oxidoreductase | glyoxalate + H+ + NADPH -> glycolate + NADP+ | mitochondria | 1.1.1.79 | GRHPR | -
L-lactate dehydrogenase (glyoxalate) | glyoxalate + H2O + NAD+ -> 2 H+ + NADH + oxalate | cytosol | 1.1.1.27 | LDHA or LDHB or LDHC or LDHAL6A or LDHAL6B | -
D-Glycerate:NAD+ 2-oxidoreductase | H+ + hydroxypyruvate + NADH -> glycerate + NAD+ | cytosol | 1.1.1.79, 1.1.1.81 | GRHPR | -
Malate Dehydrogenase, Peroxisomal | malate + NAD+ <-> H+ + NADH + OAA | peroxisome | - | - | 17173541

Genes: IDH1, LDHA, LDHB, OXCT1, OXCT2, IDH3G, IDH3B, IDH3A, IDH2, MDH1, MDH1B, MDH2, CS, SUCLG1, SUCLG2, SUCLA2, ACLY, OGDH, DHTKD1, FH, ACO1, ACO2, GRHPR, SDHA, SDHB, SDHC, SDHD, DLST, HAO1, KHK, ALDOC, ALDOB, ALDOA, ALDH3B1, ALDH3A2, ALDH3A1, ALDH3B2, ALDH9A1, ALDH7A1, ALDH2, ALDH1B1, LDHC, LDHAL6A, LDHAL6B